Pathway: Pathogenic Escherichia coli infection - Enterobacter sp. T2
KEGG pathway enz05130
Organism: Enterobacter sp. T2 (Prokaryotes > Bacteria > Enterobacteria > Enterobacter)
Projected from a reference pathway through KEGG orthologs, so not all of it need apply to this organism.
Only part of this genome's gene assignments is listed here.
Class: Human Diseases > Infectious disease: bacterial

## Genes
gapA (G0034_08720): glyceraldehyde-3-phosphate dehydrogenase [K00134; EC 1.2.1.12]
gap (G0034_10820): type I glyceraldehyde-3-phosphate dehydrogenase [K00134; EC 1.2.1.12]
gap (G0034_13210): type I glyceraldehyde-3-phosphate dehydrogenase [K00134; EC 1.2.1.12]
